One subsystem of Lactobacillus rhamnosus CASL (Tjmoutinho/Lactobacillus), a genome-scale metabolic model of Lacticaseibacillus rhamnosus CASL: 7 reactions and 6 genes.
The model file names no subsystems; reactions are grouped by the subsystem or pathway that their identifiers have in BiGG, VMH, KEGG or MetaCyc, so a group may be only a fragment of its pathway.

1. L-Tyrosine:2-oxoglutarate aminotransferase, EC 2.6.1.1, 2.6.1.5, 2.6.1.57
   2-Oxoglutarate + L-Tyrosine <=> L-Glutamate + p-hydroxyphenylpyruvate  (cytosol)
   Genes: (1078018_._5_._peg_._1088 or 1078018_._5_._peg_._665) or (1078018_._5_._peg_._1010 or 1078018_._5_._peg_._1800) or (1078018_._5_._peg_._2122 or 1078018_._5_._peg_._2182)

2. all-trans-octaprenyl-diphosphate:4-hydroxybenzoate 3-octaprenyltransferase, EC 2.5.1.-, 2.5.1.39
   4-Hydroxybenzoate + Farnesylfarnesylgeraniol => PPi + H+ + 3-Octaprenyl-4-hydroxybenzoate  (cytosol)

3. 3-octaprenyl-4-hydroxybenzoate carboxy-lyase, EC 4.1.1.-
   H+ + 3-Octaprenyl-4-hydroxybenzoate => CO2 + 2-Octaprenylphenol  (cytosol)

4. S-adenosyl-L-methionine:3-(all-trans-octaprenyl)benzene-1,2-diol 2-O-methyltransferase, EC 2.1.1.222
   S-Adenosyl-L-methionine + 2-Octaprenyl-6-hydroxyphenol => S-Adenosyl-homocysteine + H+ + 2-Octaprenyl-6-methoxyphenol  (cytosol)

5. rxn03397_c, EC 2.1.1.201
   S-Adenosyl-L-methionine + 2-Octaprenyl-6-methoxy-1,4-benzoquinone => S-Adenosyl-homocysteine + H+ + 2-Octaprenyl-3-methyl-6-methoxy-1,4-benzoquinone  (cytosol)

6. 2-Octaprenyl-3-methyl-6-methoxy-1,4-benzoquinone ,NADPH2:oxygen oxidoreductase, EC 1.14.13.-
   NADPH + O2 + H+ + 2-Octaprenyl-3-methyl-6-methoxy-1,4-benzoquinone => H2O + NADP + 2-Octaprenyl-3-methyl-5-hydroxy-6-methoxy-1,4-benzoquinone  (cytosol)

7. 3-demethylubiquinone-9 3-o-methyltransferase, EC 2.1.1.64
   S-Adenosyl-L-methionine + 2-Octaprenyl-3-methyl-5-hydroxy-6-methoxy-1,4-benzoquinone => S-Adenosyl-homocysteine + H+ + Ubiquinone-8  (cytosol)

Subsystem: Ubiquinone and other terpenoid-quinone biosynthesis